Gut microbiome atlas model msp_1034: Ubiquinone and other terpenoid-quinone biosynthesis
Organism: Anaeroglobus geminatus (metagenomic species pangenome msp_1034)
12 reactions.
The model file names no subsystems; reactions are grouped by the subsystem or pathway that their identifiers have in BiGG, VMH, KEGG or MetaCyc, so a group may be only a fragment of its pathway.

1. L-Tyrosine:2-oxoglutarate aminotransferase (rxn00527), EC 2.6.1.1, 2.6.1.1, 2.6.1.9, 2.6.1.5, 2.6.1.57, 2.6.1.9
   2-Oxoglutarate + L-Tyrosine ⇌ L-Glutamate + p-hydroxyphenylpyruvate  (cytosol)

2. Octaprenyl-hydroxybenzoate decarboxylase (rxn03393), EC 4.1.1.-
   H+ + 3-Octaprenyl-4-hydroxybenzoate → CO2 + 2-Octaprenylphenol  (cytosol)

3. 2-octaprenyl-6-hydroxyphenol methylase (rxn03395), EC 2.1.1.64
   S-Adenosyl-L-methionine + 2-Octaprenyl-6-hydroxyphenol → S-Adenosyl-homocysteine + H+ + 2-Octaprenyl-6-methoxyphenol  (cytosol)

4. 3-demethylubiquinone-9 3-o-methyltransferase (rxn11946), EC 2.1.1.64
   S-Adenosyl-L-methionine + 2-Octaprenyl-3-methyl-5-hydroxy-6-methoxy-1,4-benzoquinone ⇌ S-Adenosyl-homocysteine + Ubiquinone-8  (cytosol)

5. S-adenosyl-L-methionine:3-polyprenylcatechol 1-O-methyltransferase (rxn14029), EC 2.1.1.-
   S-Adenosyl-L-methionine + 3-Polyprenylcatechol ⇌ S-Adenosyl-homocysteine + 2-Polyprenyl-6-methoxyphenol  (cytosol)

6. rxn03397, EC 2.1.1.-
   S-Adenosyl-L-methionine + 2-Octaprenyl-6-methoxy-1,4-benzoquinone → S-Adenosyl-homocysteine + H+ + 2-Octaprenyl-3-methyl-6-methoxy-1,4-benzoquinone  (cytosol)

7. rxn04674, EC 2.1.1.-
   S-Adenosyl-L-methionine + Demethylphylloquinone → S-Adenosyl-homocysteine + H+ + Vitamin K1  (cytosol)

8. S-adenosyl-L-methionine:gamma-tocopherol 5-O-methyltransferase (rxn05004), EC 2.1.1.95
   S-Adenosyl-L-methionine + gamma-Tocopherol → S-Adenosyl-homocysteine + H+ + Vitamin E  (cytosol)

9. s-adenosylmethione:2-demethylmenaquinol methyltransferase (rxn06831), EC 2.1.1.-
   S-Adenosyl-L-methionine + H+ + 2dmmq7 → S-Adenosyl-homocysteine + mql7  (cytosol)

10. rxn07332, EC 2.1.1.-, 2.1.1.295
   S-Adenosyl-L-methionine + 2-Methyl-6-phytylquinol → S-Adenosyl-homocysteine + H+ + 2,3-Dimethyl-5-phytylquinol  (cytosol)

11. rxn07335, EC 2.1.1.95
   S-Adenosyl-L-methionine + delta-Tocopherol → S-Adenosyl-homocysteine + H+ + beta-Tocopherol  (cytosol)

12. rxn11642, EC 4.1.1.-
   CO2 + 2-Polyprenylphenol ⇌ H+ + 4-Hydroxy-3-polyprenylbenzoate  (cytosol)